One subsystem of Path2Models BMID000000141137, a genome-scale metabolic model of Thermodesulfovibrio yellowstonii (strain ATCC 51303 / DSM 11347 / YP87): 24 reactions and 38 genes.
The model assigns no subsystems; reactions are grouped by the KEGG pathway of their KEGG reaction, so a group may be only a fragment of its pathway. Arrows are two-way because the pipeline did not curate directions.

reaction | equation | compartment | EC | gene rule | PMID
Acetyl-CoA:carbon-dioxide ligase (ADP-forming) | H(+) + malonyl-CoA(5-) + ADP + phosphate ⇌ acetyl-CoA(4-) + ATP + bicarbonate | intracellular | 6.4.1.2 | THEYE_RS01575 [THEYE_A0319] or accC [THEYE_A0398] or accB [THEYE_A0399] or accD [THEYE_A0559] | -
Pyruvate:carbon-dioxide ligase (ADP-forming) | pyruvate + ATP + bicarbonate ⇌ H(+) + oxaloacetate + ADP + phosphate | intracellular | 6.4.1.1 | oadA [THEYE_A1737] or THEYE_RS08585 [THEYE_A1738] | -
(S)-malate:NAD+ oxidoreductase | H(+) + NADH(2-) + oxaloacetate ⇌ NAD(+) + (S)-malate | intracellular | 1.1.1.299, 1.1.1.37, 1.1.1.38 | mdh [THEYE_A1587] or mdh [THEYE_A1639] | -
(S)-malate hydro-lyase (fumarate-forming) | H2O + fumarate(2-) ⇌ (S)-malate | intracellular | 4.2.1.2 | THEYE_RS02265 [THEYE_A0456] or THEYE_RS02270 [THEYE_A0457] | -
(S)-malate:NAD+ oxidoreductase (decarboxylating) | NAD(+) + (S)-malate ⇌ NADH(2-) + CO(2) + pyruvate | intracellular | 1.1.1.38, 1.1.1.39, 1.1.1.40, 4.1.1.3 | THEYE_RS03805 [THEYE_A0769] | -
pyruvate:ferredoxin 2-oxidoreductase (CoA-acetylating) | H(+) + CO(2) + reduced ferredoxin + acetyl-CoA(4-) ⇌ CoA + oxidized ferredoxin + pyruvate | intracellular | 1.2.7.-, 1.2.7.1 | THEYE_RS04480 [THEYE_A0907] or THEYE_RS04485 [THEYE_A0908] or porA [THEYE_A0909] or THEYE_RS04495 [THEYE_A0910] or lpdA [THEYE_A1006] | -
ATP:pyruvate 2-O-phosphotransferase | pyruvate + ATP ⇌ H(+) + ADP + phosphoenolpyruvate | intracellular | 2.7.1.40 | pyk [THEYE_A0679] or ndk [THEYE_A1588] or ndk [THEYE_A1640] or THEYE_RS03595 [THEYE_A0726] | -
ATP:pyruvate,phosphate phosphotransferase | pyruvate + ATP + phosphate ⇌ H(+) + diphosphate(3-) + AMP + phosphoenolpyruvate | intracellular | 2.7.9.1 | ppdK [THEYE_A1138] or THEYE_RS05925 [THEYE_A1197] | -
ATP:pyruvate,water phosphotransferase | H2O + pyruvate + ATP ⇌ 2 H(+) + AMP + phosphoenolpyruvate + phosphate | intracellular | 2.7.9.2 | THEYE_RS03595 [THEYE_A0726] or pyk [THEYE_A0679] | -
NTP:pyruvate O2-phosphotransferase | pyruvate + ribonucleoside triphosphate ⇌ ribonucleoside diphosphate + phosphoenolpyruvate | intracellular | 2.7.1.40 | pyk [THEYE_A0679] or THEYE_RS03595 [THEYE_A0726] | -
ATP:acetate adenylyltransferase | H(+) + acetate + ATP ⇌ diphosphate(3-) + acetyl AMP | intracellular | 6.2.1.1 | acs [THEYE_A0029] or THEYE_RS02880 [THEYE_A0580] | -
acetyl adenylate:CoA acetyltransferase | H(+) + AMP + acetyl-CoA(4-) ⇌ CoA + acetyl AMP | intracellular | 6.2.1.1 | acs [THEYE_A0029] or THEYE_RS02880 [THEYE_A0580] | -
pyruvate:thiamin diphosphate acetaldehydetransferase (decarboxylating) | H(+) + H(+) + pyruvate + Thiamine diphosphate ⇌ CO(2) + 2-Hydroxyethyl-ThPP | intracellular | 1.2.4.1, 2.2.1.6, 4.1.1.1 | ilvB [THEYE_A1275] or ilvN [THEYE_A1276] or lpdA [THEYE_A1006] or THEYE_RS04480 [THEYE_A0907] or THEYE_RS04485 [THEYE_A0908] or porA [THEYE_A0909] or THEYE_RS04495 [THEYE_A0910] | -
R03270 | H(+) + [Dihydrolipoyllysine-residue acetyltransferase] S-acetyldihydrolipoyllysine + Thiamine diphosphate ⇌ 2-Hydroxyethyl-ThPP + Enzyme N6-(lipoyl)lysine | intracellular | 1.2.4.1 | lpdA [THEYE_A1006] or THEYE_RS04480 [THEYE_A0907] or THEYE_RS04485 [THEYE_A0908] or porA [THEYE_A0909] or THEYE_RS04495 [THEYE_A0910] | -
enzyme N6-(dihydrolipoyl)lysine:NAD+ oxidoreductase | H(+) + NADH(2-) + Enzyme N6-(lipoyl)lysine ⇌ dihydrolipoylprotein + NAD(+) | intracellular | 1.8.1.4 | lpdA [THEYE_A1006] or THEYE_RS03060 [THEYE_A0616] or THEYE_RS04870 [THEYE_A0983] or THEYE_RS04875 [THEYE_A0984] or THEYE_RS05185 [THEYE_A1044] or THEYE_RS05190 [THEYE_A1045] or THEYE_RS09730 [THEYE_A1971] or THEYE_RS04480 [THEYE_A0907] or THEYE_RS04485 [THEYE_A0908] or porA [THEYE_A0909] or THEYE_RS04495 [THEYE_A0910] | -
acetyl-CoA:enzyme N6-(dihydrolipoyl)lysine S-acetyltransferase | dihydrolipoylprotein + acetyl-CoA(4-) ⇌ CoA + [Dihydrolipoyllysine-residue acetyltransferase] S-acetyldihydrolipoyllysine | intracellular | 2.3.1.12 | lpdA [THEYE_A1006] or THEYE_RS04480 [THEYE_A0907] or THEYE_RS04485 [THEYE_A0908] or porA [THEYE_A0909] or THEYE_RS04495 [THEYE_A0910] | -
oxaloacetate carboxy-lyase (pyruvate-forming) | H(+) + oxaloacetate ⇌ CO(2) + pyruvate | intracellular | 1.1.1.38, 1.1.1.40, 4.1.1.-, 4.1.1.3 | oadA [THEYE_A1737] or THEYE_RS08585 [THEYE_A1738] | -
Acetyl-CoA:formate C-acetyltransferase | CoA + pyruvate ⇌ acetyl-CoA(4-) + formate | intracellular | 1.97.1.4, 2.3.1.54 | THEYE_RS04480 [THEYE_A0907] or THEYE_RS04485 [THEYE_A0908] or porA [THEYE_A0909] or THEYE_RS04495 [THEYE_A0910] or lpdA [THEYE_A1006] | -
acetyl-CoA:3-methyl-2-oxobutanoate C-acetyltransferase (thioester-hydrolysing, carboxymethyl-forming) | H2O + acetyl-CoA(4-) + 3-methyl-2-oxobutanoate ⇌ H(+) + CoA + (2S)-2-isopropylmalate(2-) | intracellular | 2.3.3.13, 4.1.3.12 | THEYE_RS03230 [THEYE_A0650] or cimA [THEYE_A0785] | -
acetyl-CoA:2-oxoglutarate C-acetyltransferase (thioester-hydrolysing, carboxymethyl forming) | H2O + 2-oxoglutarate + acetyl-CoA(4-) ⇌ H(+) + (2R)-homocitrate + CoA | intracellular | 2.3.3.14, 4.1.3.21 | THEYE_RS06305 [THEYE_A1277] | -
Acetate:CoA ligase (ADP-forming) | CoA + acetate + ATP ⇌ acetyl-CoA(4-) + ADP + phosphate | intracellular | 6.2.1.13 | acs [THEYE_A0029] or THEYE_RS02880 [THEYE_A0580] | -
(S)-malate:NADP+ oxidoreductase | H(+) + oxaloacetate + NADPH ⇌ NADP(+) + (S)-malate | intracellular | 1.1.1.299, 1.1.1.82 | mdh [THEYE_A1587] or mdh [THEYE_A1639] | -
Acetyl phosphate phosphohydrolase | H2O + acetyl phosphate(2-) ⇌ H(+) + acetate + phosphate | intracellular | 3.6.1.7 | THEYE_RS04165 [THEYE_A0841] | -
Succinate:ubiquinone oxidoreductase | succinate(2-) + Ubiquinone ⇌ Ubiquinol + fumarate(2-) | intracellular | 1.3.5.1 | sdhA [THEYE_A0770] or THEYE_RS03815 [THEYE_A0771] or sdhC [THEYE_A0772] or sdhD [THEYE_A0773] | -

Genes: pyk, ndk, THEYE_RS03595, lpdA, THEYE_RS03060, THEYE_RS04870, THEYE_RS04875, THEYE_RS05185, THEYE_RS05190, THEYE_RS09730, THEYE_RS04480, THEYE_RS04485, porA, THEYE_RS04495, THEYE_RS02265, THEYE_RS02270, mdh, oadA, THEYE_RS08585, THEYE_RS03230, cimA, THEYE_RS06305, ppdK, THEYE_RS05925, THEYE_RS03805, acs, THEYE_RS02880, THEYE_RS01575, accC, accB, accD, THEYE_RS04165, ilvB, ilvN, sdhA, THEYE_RS03815, sdhC, sdhD

Subsystem: Pyruvate metabolism